Primary amine metabolism in Escherichia coli 10 0821
Subsystem of AGORA2 Escherichia coli 10 0821, a genome-scale metabolic model of Escherichia coli 10 0821, version 2.01. It holds 3 reactions and 4 genes.

1. Octopamine hydro-lyase (deaminating)
   p-Hydroxyphenylethanolamine <-> (4-hydroxyphenyl)acetaldehyde + Ammonium  (cytosol)
   Genes: WP_000174589.1 or BD73_RS10150

2. NADH:trimethylamine-N-oxide oxidoreductase, irreversible
   FAD + H2O + trimethylamine -> FADH2 + H+ + Trimethylamine N-oxide  (cytosol)
   Genes: BD73_RS17165 or BD73_RS12150

3. NADH:trimethylamine-N-oxide oxidorductase, irreversible
   2 H+ + NADH + Trimethylamine N-oxide -> H2O + NAD+ + trimethylamine  (cytosol)
   Genes: BD73_RS12150 or BD73_RS17165